The Consensus Genome-Scale Metabolic Model of Yeast (hongzhonglu/digital_cell_course): Nitrogen metabolism
Organism: Saccharomyces cerevisiae S288C
6 reactions and 2 genes.

1. bicarbonate formation (r_1664)
   CO2 + H2O <=> bicarbonate + H+  (mitochondrion)

2. bicarbonate formation (r_1665)
   CO2 + H2O <=> bicarbonate + H+  (nucleus)

3. bicarbonate formation (r_1667)
   CO2 + H2O <=> bicarbonate + H+  (cytoplasm)
   Genes: NCE103

4. bicarbonate formation (r_1668)
   CO2 + H2O <=> bicarbonate + H+  (extracellular)

5. nitric oxide, NADH2:oxygen oxidoreductase (r_4254), EC 1.14.12.17
   NADH + 2 oxygen + 2 nitric oxide => H+ + NAD + 2 nitrate  (cytoplasm)
   Genes: YHB1
   Note: added after new annotation (PR #142) | MetaNetX ID curated (PR #220) | KEGG ID curated (PR #220)

6. nitric oxide, NADPH2:oxygen oxidoreductase (r_4255), EC 1.14.12.17
   NADPH + 2 oxygen + 2 nitric oxide => H+ + NADP(+) + 2 nitrate  (cytoplasm)
   Genes: YHB1
   Note: added after new annotation (PR #142)